One subsystem of AGORA2 Enterococcus faecalis 79 3, a genome-scale metabolic model of Enterococcus faecalis 79 3, version 2.01: 10 reactions and 8 genes.

1. NAD Kinase, EC 2.7.1.23
   ATP + NAD+ -> ADP + H+ + NADP+  (cytosol)
   Genes: WM7_RS18515

2. NAD kinase (dTTP), EC 2.7.1.23
   dTTP + NAD+ -> dTDP + H+ + NADP+  (cytosol)
   Genes: WM7_RS18515

3. NADH peroxidase
   Hydrogen peroxide + H+ + NADH -> 2 H2O + NAD+  (cytosol)
   Genes: WM7_RS15575

4. Purine-Nucleoside Phosphorylase, EC 2.4.2.-, 2.4.2.1
   phosphate + N-Ribosylnicotinamide <-> H+ + Nicotinamide + alpha-D-Ribose 1-phosphate  (cytosol)
   Genes: (WM7_RS04975 or WM7_RS04970) or WM7_RS04970

5. nicotinamidase, EC 3.5.1.19
   H2O + Nicotinamide -> Nicotinate + Ammonium  (cytosol)
   Genes: WM7_RS07695

6. NAPRTase, EC 2.4.2.11
   H+ + Nicotinate + 5-Phospho-alpha-D-ribose 1-diphosphate -> Nicotinate D-ribonucleotide + Diphosphate  (cytosol)
   Genes: WM7_RS18210

7. Nicotinate-Nucleotide Adenylyltransferase, EC 2.7.7.1, 2.7.7.18
   ATP + H+ + Nicotinate D-ribonucleotide -> Deamino-NAD+ + Diphosphate  (cytosol)
   Genes: 1169283.3.2971_4.peg

8. NAD synthase (nh3), EC 6.3.1.5, 6.3.5.1
   ATP + Deamino-NAD+ + Ammonium -> AMP + H+ + NAD+ + Diphosphate  (cytosol)
   Genes: 1169283.3.2770.peg

9. Nicotinate-nucleotide dimethylbenzimidazole phosphoribosyltransferase, EC 2.4.2.21
   5,6-Dimethylbenzimidazole + Nicotinate D-ribonucleotide -> N1-(5-Phospho-alpha-D-ribosyl)-5,6-dimethylbenzimidazole + H+ + Nicotinate  (cytosol)

10. nucleotide phosphatase, EC 2.4.2.1
   H+ + Nicotinate + alpha-D-Ribose 1-phosphate <-> Nicotinate D-ribonucleoside + phosphate  (cytosol)
   Genes: WM7_RS04970 or WM7_RS04975

Genes: WM7_RS18515, 1169283.3.2770.peg, WM7_RS18210, WM7_RS07695, 1169283.3.2971_4.peg, WM7_RS04970, WM7_RS04975, WM7_RS15575

Subsystem: NAD metabolism